AGORA2 Streptococcus agalactiae STIR CD 01: Glyoxylate and dicarboxylate metabolism
Organism: Streptococcus agalactiae STIR CD 01
6 reactions and 7 genes.

1. 3-Ethylmalate glyoxylate-lyase (CoA-butanoylating)
   3-Ethylmalate + CoA + H+ ⇌ Butanoyl-CoA + glyoxylate + H2O  (cytosol)
   Genes: WP_000586353.1

2. Glyoxylate Oxidase
   glyoxylate + H2O + NAD+ → 2 H+ + NADH + oxalate(2-)  (cytosol)
   Genes: WP_000323650.1

3. Glycolate dehydrogenase (NAD), EC 1.1.1.26
   glyoxylate + H+ + NADH → glycolate + NAD+  (cytosol)
   Genes: (SAG0120_RS0103005 and SAG0120_RS0103005) or SAG0120_RS0103005

4. Glycolate Dehydrogenase (NADP), EC 1.1.1.79
   glyoxylate + H+ + NADPH → glycolate + NADP+  (cytosol)
   Genes: SAG0120_RS0103005 and SAG0120_RS0103005

5. Glycoaldehyde:CO2 ligase, EC 4.1.1.40
   CO2 + glycolaldehyde → H+ + 3-hydroxypyruvate  (cytosol)
   Genes: QOR44_RS02390 [WP_000660666.1] or SAG0120_RS0100020

6. hydroxypyruvate isomerase, EC 5.3.1.22
   3-hydroxypyruvate ⇌ 2-Hydroxy-3-oxopropanoate  (cytosol)
   Genes: lacA [WP_000152527.1] or WP_000686152.1

Genes: WP_000586353.1, QOR44_RS02390, SAG0120_RS0100020, WP_000323650.1, SAG0120_RS0103005, lacA, WP_000686152.1